metaCyc (sthiele/pyasp): saponin biosynthesis II
Organism: an organism or community that the file does not name
8 reactions.
The model file names no subsystems; reactions are grouped by the subsystem or pathway that their identifiers have in BiGG, VMH, KEGG or MetaCyc, so a group may be only a fragment of its pathway.

1. RXN-9000
   oleanolate: C30H47O3 + UDP-D-glucuronate: C15H19N2O18P2 <-> H+: H + oleanolate 3 beta-D-glucuronoside: C36H54O9 + UDP: C9H11N2O12P2  (CCO-CYTOSOL)

2. RXN-9001
   oleanolate 3 beta-D-glucuronoside: C36H54O9 + UDP-D-galactose: C15H22N2O17P2 <-> H+: H + UDP: C9H11N2O12P2 + oleanolate 3-beta-D-glucuronoside-(3,1)-galactoside: C42H64O14  (CCO-CYTOSOL)

3. RXN-9005
   UDP-D-glucose: C15H24N2O17P2 + oleanolate 3-beta-D-glucuronoside-(3,1)-galactoside: C42H64O14 <-> oleanolate 3-beta-D-glucuronoside-(3,1)-galactoside-28-glucoside: C48H75O19 + UDP: C9H11N2O12P2  (CCO-CYTOSOL)

4. RXN-9004
   oleanolate 3-beta-D-glucuronoside-28-glucoside: C42H65O14 + UDP-D-galactose: C15H22N2O17P2 <-> H+: H + oleanolate 3-beta-D-glucuronoside-(3,1)-galactoside-28-glucoside: C48H75O19 + UDP: C9H11N2O12P2  (CCO-CYTOSOL)

5. RXN-9007
   UDP-D-glucose: C15H24N2O17P2 + oleanolate 3-beta-D-glucuronoside-(3,1)-galactoside-28-glucoside: C48H75O19 <-> H+: H + oleanolate-3-beta-D-glucuronoside-(3,1)-galactoside-(4,1)-glucoside-28-glucoside: C54H85O24 + UDP: C9H11N2O12P2  (CCO-CYTOSOL)

6. RXN-9006
   UDP-D-glucose: C15H24N2O17P2 + oleanolate-3-beta-D-glucuronoside-(3,1)-galactoside-(4,1)-glucoside: C48H74O19 <-> oleanolate-3-beta-D-glucuronoside-(3,1)-galactoside-(4,1)-glucoside-28-glucoside: C54H85O24 + UDP: C9H11N2O12P2  (CCO-CYTOSOL)

7. RXN-9002
   UDP-D-glucose: C15H24N2O17P2 + oleanolate 3 beta-D-glucuronoside: C36H54O9 <-> oleanolate 3-beta-D-glucuronoside-28-glucoside: C42H65O14 + UDP: C9H11N2O12P2  (CCO-CYTOSOL)

8. RXN-9008
   UDP-D-glucose: C15H24N2O17P2 + oleanolate 3-beta-D-glucuronoside-(3,1)-galactoside: C42H64O14 <-> H+: H + oleanolate-3-beta-D-glucuronoside-(3,1)-galactoside-(4,1)-glucoside: C48H74O19 + UDP: C9H11N2O12P2  (CCO-CYTOSOL)